One subsystem of all_models_refined (auz107/DS_Lab), a genome-scale metabolic model of Aspergillus oryzae: 17 reactions.

Boundary reactions, no compartment, both ways: alpha-D-glucose 6-phosphate_C6H13O9P; beta-D-glucose 6-phosphate_C6H13O9P; beta-D-fructofuranose 6-phosphate_C6H13O9P; D-ribose 5-phosphate_C5H11O8P; D-erythrose 4-phosphate_C4H9O7P; D-glyceraldehyde 3-phosphate_C3H7O6P; glycerone phosphate_C3H7O6P; 3-phospho-D-glycerate_C3H7O7P; phosphoenolpyruvate_C3H5O6P; pyruvate_C3H4O3; acetyl-CoA_C23H38N7O17P3S; acetyl-CoA_C23H38N7O17P3S; 2-oxoglutarate_C5H6O5; 2-oxoglutarate_C5H6O5; succinyl-CoA_C25H40N7O19P3S; oxaloacetate_C4H4O5; oxaloacetate_C4H4O5.

Subsystem: Drain reactions (Biosynthetic precursors)